Path2Models BMID000000142841: genome-scale metabolic model of Mycobacterium canettii CIPT 140070010
Generated automatically from KEGG and MetaCyc with the SuBliMinaL Toolbox for the Path2Models project (PMID 24180668). The file also holds 1012 placeholder transport steps without genes, one for each metabolite, which are not listed.

The model has 962 reactions, 1967 metabolites and 644 genes. Metabolites by compartment: intracellular 968, extracellular 966, biomass 33.
The model assigns no subsystems; reactions are grouped by the KEGG pathway of their KEGG reaction, so a group may be only a fragment of its pathway. Arrows are two-way because the pipeline did not curate directions.

Subsystems (reactions, genes):
- Purine metabolism: 78, 63
- Fatty acid biosynthesis: 47, 13
- Porphyrin and chlorophyll metabolism: 46, 31
- Pyrimidine metabolism: 41, 42
- Glycolysis / Gluconeogenesis: 37, 42
- Pyruvate metabolism: 37, 56
- Arginine and proline metabolism: 36, 34
- Alanine, aspartate and glutamate metabolism: 30, 27
- Carbon fixation pathways in prokaryotes: 29, 85
- Phenylalanine, tyrosine and tryptophan biosynthesis: 29, 20
- Cysteine and methionine metabolism: 28, 27
- Methane metabolism: 27, 40
- Amino sugar and nucleotide sugar metabolism: 27, 25
- Citrate cycle (TCA cycle): 26, 40
- Starch and sucrose metabolism: 26, 25
- Fatty acid degradation: 25, 40
- Glycine, serine and threonine metabolism: 24, 32
- Valine, leucine and isoleucine biosynthesis: 24, 14
- Valine, leucine and isoleucine degradation: 22, 53
- One carbon pool by folate: 22, 15
- Aminoacyl-tRNA biosynthesis: 22, 24
- Folate biosynthesis: 21, 18
- Carbon fixation in photosynthetic organisms: 19, 16
- Pentose phosphate pathway: 19, 18
- Reactions with no subsystem: 19, 51
- Propanoate metabolism: 19, 46
- Tyrosine metabolism: 19, 10
- Pantothenate and CoA biosynthesis: 19, 20
- Nicotinate and nicotinamide metabolism: 18, 14
- Glyoxylate and dicarboxylate metabolism: 17, 36
- Terpenoid backbone biosynthesis: 17, 25
- Butanoate metabolism: 16, 63
- Glycerophospholipid metabolism: 16, 20
- Sulfur metabolism: 15, 12
- Nitrogen metabolism: 15, 21
- Lysine biosynthesis: 15, 13
- Glutathione metabolism: 14, 14
- Fatty acid elongation: 14, 34
- Peptidoglycan biosynthesis: 14, 10
- Galactose metabolism: 13, 12
- Fructose and mannose metabolism: 12, 11
- Biosynthesis of unsaturated fatty acids: 12, 11
- Ubiquinone and other terpenoid-quinone biosynthesis: 12, 11
- Phenylalanine metabolism: 12, 38
- Tryptophan metabolism: 11, 42
- Histidine metabolism: 11, 13
- Cyanoamino acid metabolism: 10, 8
- Chlorocyclohexane and chlorobenzene degradation: 10, 4
- Riboflavin metabolism: 10, 7
- Thiamine metabolism: 9, 9
- Biotin metabolism: 9, 10
- Inositol phosphate metabolism: 8, 9
- Taurine and hypotaurine metabolism: 8, 11
- beta-Alanine metabolism: 8, 28
- Selenocompound metabolism: 8, 8
- Streptomycin biosynthesis: 8, 10
- Vitamin B6 metabolism: 8, 5
- Limonene and pinene degradation: 8, 24
- Steroid degradation: 8, 11
- Benzoate degradation: 7, 38
- Geraniol degradation: 7, 23
- D-Glutamine and D-glutamate metabolism: 6, 10
- Lipopolysaccharide biosynthesis: 6, 4
- Lysine degradation: 5, 35
- Aminobenzoate degradation: 5, 29
- Glycerolipid metabolism: 5, 5
- C5-Branched dibasic acid metabolism: 5, 10
- Xylene degradation: 5, 4
- Chloroalkane and chloroalkene degradation: 5, 5
- Pentose and glucuronate interconversions: 4, 4
- Polyketide sugar unit biosynthesis: 4, 5
- Lipoic acid metabolism: 4, 2
- Phenylpropanoid biosynthesis: 4, 2
- Glucosinolate biosynthesis: 3, 2
- Isoquinoline alkaloid biosynthesis: 3, 4
- Dioxin degradation: 3, 4
- Tropane, piperidine and pyridine alkaloid biosynthesis: 3, 4
- Ether lipid metabolism: 3, 6
- Carotenoid biosynthesis: 3, 1
- Synthesis and degradation of ketone bodies: 2, 11
- Steroid biosynthesis: 2, 1
- Biosynthesis of siderophore group nonribosomal peptides: 2, 2
- Novobiocin biosynthesis: 2, 4
- Styrene degradation: 2, 5
- Caprolactam degradation: 2, 24
- Fluorobenzoate degradation: 2, 2
- D-Alanine metabolism: 2, 2
- Toluene degradation: 2, 2
- Naphthalene degradation: 2, 3
- Nitrotoluene degradation: 2, 4
- Primary bile acid biosynthesis: 2, 2
- Retinol metabolism: 2, 3
- Ascorbate and aldarate metabolism: 1, 1
- Atrazine degradation: 1, 3
- Betalain biosynthesis: 1, 1
- Benzoxazinoid biosynthesis: 1, 1
- Butirosin and neomycin biosynthesis: 1, 1
- Biosynthesis of vancomycin group antibiotics: 1, 2
- Tetracycline biosynthesis: 1, 3
- Aflatoxin biosynthesis: 1, 3
- Arachidonic acid metabolism: 1, 2
- Linoleic acid metabolism: 1, 1
- Zeatin biosynthesis: 1, 1
- Caffeine metabolism: 1, 1
- Steroid hormone biosynthesis: 1, 1
- Biosynthesis of ansamycins: 1, 1

Biomass reaction BIOMASS_REACTION: glycine + L-tyrosine zwitterion + L-aspartate(1-) + L-lysinium(1+) + L-threonine zwitterion + L-isoleucine zwitterion + L-leucine zwitterion + L-valine zwitterion + L-argininium(1+) + L-asparagine zwitterion + glutamate(1-) + L-glutamine zwitterion + L-proline + L-histidine zwitterion + L-alanine zwitterion + L-serine + L-cysteine zwitterion + L-methionine zwitterion + L-phenylalanine + L-tryptophan zwitterion + AMP + GMP(3-) + CMP + UMP(2-) + dAMP + dGMP(2-) + dCMP(2-) + dTMP + glycogen + ATP => ADP + phosphate + biomass